One subsystem of 1321783.0 (lanl/friendlyNets), a genome-scale metabolic model of Peptostreptococcaceae bacterium oral taxon 113: 9 reactions and 7 genes.
The model file names no subsystems; reactions are grouped by the subsystem or pathway that their identifiers have in BiGG, VMH, KEGG or MetaCyc, so a group may be only a fragment of its pathway.

1. ATP:D-ribose 5-phosphotransferase, EC 2.7.1.15
   ATP + D-Ribose -> ADP + H+ + ribose-5-phosphate  (cytosol)
   Genes: ERJ80342.1

2. D-ribose-5-phosphate aldose-ketose-isomerase, EC 5.3.1.6
   ribose-5-phosphate <-> D-Ribulose5-phosphate  (cytosol)
   Genes: ERJ79694.1

3. D-Ribulose-5-phosphate 3-epimerase, EC 5.1.3.1
   D-Ribulose5-phosphate <-> D-Xylulose5-phosphate  (cytosol)
   Genes: ERJ84713.1

4. Sedoheptulose-7-phosphate:D-glyceraldehyde-3-phosphate glycolaldehyde transferase, EC 2.2.1.1
   Glyceraldehyde3-phosphate + Sedoheptulose7-phosphate <-> ribose-5-phosphate + D-Xylulose5-phosphate  (cytosol)
   Genes: ERJ84898.1

5. ATP:D-ribose-5-phosphate diphosphotransferase, EC 2.7.6.1
   ATP + ribose-5-phosphate <-> AMP + H+ + PRPP  (cytosol)
   Genes: ERJ80192.1

6. 2-deoxy-D-ribose-5-phosphate acetaldehyde-lyase (D-glyceraldehyde-3-phosphate-forming), EC 4.1.2.4
   deoxyribose-5-phosphate <-> Acetaldehyde + Glyceraldehyde3-phosphate  (cytosol)
   Genes: ERJ82756.1

7. sedoheptulose-7-phosphate:D-glyceraldehyde-3-phosphate glyceronetransferase, EC 2.2.1.2
   Sedoheptulose7-phosphate + Glyceraldehyde3-phosphate <-> D-fructose-6-phosphate + D-Erythrose4-phosphate  (cytosol)
   Genes: ERJ79792.1

8. TRANSALDOL-RXN, EC 2.2.1.2
   Glyceraldehyde3-phosphate + Sedoheptulose7-phosphate -> 6-O-phosphonato-beta-D-fructofuranose + D-Erythrose4-phosphate  (cytosol)

9. Deoxyribokinase, EC 2.7.1.15
   ADP + H+ + deoxyribose-5-phosphate <-> Thyminose + ATP  (cytosol)
   Genes: ERJ80342.1

Genes: ERJ79694.1, ERJ80342.1, ERJ84713.1, ERJ79792.1, ERJ82756.1, ERJ80192.1, ERJ84898.1

Subsystem: Pentose phosphate pathway